One subsystem of GCF_027691005.1 (pascalaldo/bigg_models_data), a genome-scale metabolic model of an organism or community that the file does not name: 13 reactions.
The model file names no subsystems; reactions are grouped by the subsystem or pathway that their identifiers have in BiGG, VMH, KEGG or MetaCyc, so a group may be only a fragment of its pathway.

1. Co transport via diffusion (extracellular to periplasm)
   Carbon monoxide [extracellular space] <-> Carbon monoxide [periplasm]
   Genes: none (spontaneous)

Boundary reactions, extracellular space, both ways: (2R,4S)-2-methyl-2,3,3,4-tetrahydroxytetrahydrofuran; Beta alanylL alanine; Beta alanyl beta alanine; Beta alanylL glycine; Beta alanylL leucine; Beta Alaninamide; L-Carnosine; Guanine.

Boundary reactions, periplasm, both ways: Flavin adenine dinucleotide oxidized; FMN C17H19N4O9P; 3 Hydroxy 4Z decenic acid; 3 Hydroxydodecanoic acid.

Subsystem: Transport, Outer Membrane